EMBL GEMs Streptococcus equi subsp zooepidemicus H70: Murein Biosynthesis
Organism: Streptococcus equi subsp zooepidemicus H70
3 reactions and 5 genes.
The model file names no subsystems; reactions are grouped by the subsystem or pathway that their identifiers have in BiGG, VMH, KEGG or MetaCyc, so a group may be only a fragment of its pathway.

reaction | equation | compartment | EC | gene rule | PMID
Murein polymerizing transglycosylase | 2 Undecaprenyl-diphospho-N-acetylmuramoyl-(N-acetylglucosamine)-L-ala-D-glu-meso-2,6-diaminopimeloyl-D-ala-D-ala [cytosol] -> 2 H+ [cytosol] + 2 Undecaprenyl diphosphate [cytosol] + Two linked disacharide pentapeptide murein units (uncrosslinked, middle of chain) [periplasm] | several | - | WP_012677267.1 or WP_012677475.1 | -
Murein D,D-carboxypeptidase (murein5p5p) (periplasm) | H2O + Two linked disacharide pentapeptide murein units (uncrosslinked, middle of chain) -> D-Alanine + Two linked disacharide pentapeptide and tetrapeptide murein units (uncrosslinked, middle of chain) | periplasm | 3.4.16.4 | WP_012677385.1 or WP_012677386.1 or WP_012677387.1 | -
Murein D,D-carboxypeptidase (murein5p4p) (periplasm) | H2O + Two linked disacharide pentapeptide and tetrapeptide murein units (uncrosslinked, middle of chain) -> D-Alanine + Two linked disacharide tetrapeptide murein units (uncrosslinked, middle of chain) | periplasm | 3.4.16.4 | WP_012677385.1 or WP_012677386.1 or WP_012677387.1 | -

Genes: WP_012677385.1, WP_012677386.1, WP_012677387.1, WP_012677267.1, WP_012677475.1